# Selenocompound metabolism - Desulfovibrio sp. 86
KEGG pathway delf00450
Organism: Desulfovibrio sp. 86 (Prokaryotes > Bacteria > Thermodesulfobacteriota > Desulfovibrio)
Derived from the reference map by orthology, which does not show that the pathway is active here.
Only part of this genome's gene assignments is listed here.
Class: Metabolism > Metabolism of other amino acids

## Reactions
  Hydrogen selenide => Selenophosphoric acid. ATP + Hydrogen selenide + H2O <=> AMP + Selenophosphoric acid + Orthophosphate (R03595, EC 2.7.9.3). Catalysed by selenide, water dikinase: selD (DESU86_0722).
  L-Seryl-tRNA(Sec) + Selenophosphoric acid => L-Selenocysteinyl-tRNA(Sec). L-Seryl-tRNA(Sec) + Selenophosphoric acid <=> L-Selenocysteinyl-tRNA(Sec) + Orthophosphate (R08219, EC 2.9.1.1). Catalysed by L-seryl-tRNA(Ser) seleniumtransferase: selA (DESU86_0569).
  Selenate => Adenylyl selenate. ATP + Selenate <=> Diphosphate + Adenylyl selenate (R04929, EC 2.7.7.4). Catalysed by sulfate adenylyltransferase: sat (DESU86_2200).
  Selenohomocysteine => L-Selenomethionine. Selenohomocysteine + 5-Methyltetrahydropteroyltri-L-glutamate <=> L-Selenomethionine + Tetrahydropteroyltri-L-glutamate (R09365, EC 2.1.1.14). Catalysed by 5-methyltetrahydropteroyltriglutamate--homocysteine methyltransferase: metE (DESU86_1473).
  Selenite => Hydrogen selenide. Hydrogen selenide + 3 NADP+ + 3 H2O <=> Selenite + 3 NADPH + 5 H+ (R03596, EC 1.8.1.9). Catalysed by thioredoxin reductase (NADPH): trxB (DESU86_0530), trxB (DESU86_1381), trxB (DESU86_1755), trxB (DESU86_1769), trxB (DESU86_3336).
  Methylselenic acid => Methaneselenol. 2 NADPH + 2 H+ + Methylselenic acid <=> 2 NADP+ + 2 H2O + Methaneselenol (R09372, EC 1.8.1.9). Catalysed by thioredoxin reductase (NADPH): trxB.
